2025-01-08_Scott_draft-model-from-KBase-MSP-gapfilled (C-CoMP-STC/GEM-mit1002): biotin biosynthesis I
Organism: an organism or community that the file does not name
7 reactions and 5 genes.
The model file names no subsystems; reactions are grouped by the subsystem or pathway that their identifiers have in BiGG, VMH, KEGG or MetaCyc, so a group may be only a fragment of its pathway.

- NADPH + H+ + 3-Ketopimeloyl-ACP-methyl-esters <-> NADP + 3-hydroxypimeloyl-ACP-methyl-esters in the cytosol. 3-oxo-pimeloyl-[acp] methyl ester reductase (EC 1.1.1.100), encoded by 1664_gene.
- 3-hydroxypimeloyl-ACP-methyl-esters -> H2O + Enoylpimeloyl-ACP-methyl-esters in the cytosol. RXN-11481 (EC 4.2.1.59), encoded by 988_gene.
- S-Adenosyl-L-methionine + Malonyl-acyl-carrierprotein- <-> S-Adenosyl-homocysteine + Malonyl-acp-methyl-ester in the cytosol. [c0] (EC 2.1.1.197), encoded by 1337_gene.
- Malonyl-acyl-carrierprotein- + Malonyl-acp-methyl-ester <-> CO2 + ACP + 3-Ketoglutaryl-ACP-methyl-ester in the cytosol. 3-oxo-glutaryl-[acp] methyl ester synthase, encoded by 1666_gene.
- NADPH + H+ + 3-Ketoglutaryl-ACP-methyl-ester <-> NADP + 3-Hydroxyglutaryl-ACP-methyl-ester in the cytosol. 3-oxo-glutaryl-[acp] methyl ester reductase (EC 1.1.1.100), encoded by 1664_gene.
- 3-Hydroxyglutaryl-ACP-methyl-ester -> H2O + Enoylglutaryl-ACP-methyl-esters in the cytosol. RXN-11477 (EC 4.2.1.59), encoded by 988_gene.
- 2 S-Adenosyl-L-methionine + L-Cysteine + Dethiobiotin -> L-Alanine + 2 L-Methionine + BIOT + 2 5'-Deoxyadenosine in the cytosol. biotin synthase (EC 2.8.1.6), encoded by 1335_gene.